One subsystem of Path2Models BMID000000141235, a genome-scale metabolic model of Trichodesmium erythraeum (strain IMS101): 1 reaction and 2 genes.
The model assigns no subsystems; reactions are grouped by the KEGG pathway of their KEGG reaction, so a group may be only a fragment of its pathway. Arrows are two-way because the pipeline did not curate directions.

1. chorismate hydroxymutase, EC 5.4.4.2, 5.4.99.6
   chorismate(2-) <=> isochorismate(2-)  (intracellular)
   Genes: Tery_4072 or MetaCyc_GJDR_4114_MONOMER
   KEGG R01717

Genes: Tery_4072, MetaCyc_GJDR_4114_MONOMER

Subsystem: Biosynthesis of siderophore group nonribosomal peptides